One subsystem of filtered-Reactions.tbl (DriesClose/Validation-PaRMMoSaHN), a genome-scale metabolic model of an organism or community that the file does not name: 11 reactions and 3 genes.

reaction | equation | compartment | EC | gene rule | PMID
Adenosine:phosphate alpha-D-ribosyltransferase | Phosphate + Adenosine <-> Adenine + Ribose 1-phosphate | cytosol | 2.4.2.1 | EGBHEG_10585 or EGBHEG_10700 or EGBHEG_16100 | -
Deoxyadenosine:orthophosphate ribosyltransferase | Phosphate + Deoxyadenosine <-> Adenine + deoxyribose-1-phosphate | cytosol | 2.4.2.1 | EGBHEG_10585 or EGBHEG_10700 or EGBHEG_16100 | -
Deoxyguanosine:orthophosphate ribosyltransferase | Phosphate + Deoxyguanosine <-> Guanine + deoxyribose-1-phosphate | cytosol | 2.4.2.1 | EGBHEG_10585 or EGBHEG_10700 or EGBHEG_16100 | -
guanosine:phosphate alpha-D-ribosyltransferase | Phosphate + Guanosine <-> Ribose 1-phosphate + Guanine | cytosol | 2.4.2.1 | EGBHEG_10585 or EGBHEG_10700 or EGBHEG_16100 | -
inosine:phosphate alpha-D-ribosyltransferase | Phosphate + Inosine <-> Ribose 1-phosphate + HYXN | cytosol | 2.4.2.1 | EGBHEG_10585 or EGBHEG_10700 or EGBHEG_16100 | -
Deoxyinosine:orthophosphate ribosyltransferase | Phosphate + Deoxyinosine <-> HYXN + deoxyribose-1-phosphate | cytosol | 2.4.2.1 | EGBHEG_10585 or EGBHEG_10700 or EGBHEG_16100 | -
deoxyuridine:orthophosphate 2-deoxy-D-ribosyltransferase | Phosphate + Deoxyuridine <-> Uracil + deoxyribose-1-phosphate | cytosol | 2.4.2.1 | EGBHEG_10585 or EGBHEG_10700 or EGBHEG_16100 | -
purine-nucleoside:phosphate ribosyltransferase | Phosphate + Nebularine <-> Ribose 1-phosphate + Purine | cytosol | 2.4.2.1 | EGBHEG_10585 or EGBHEG_10700 or EGBHEG_16100 | -
N-Ribosylnicotinamide:orthophosphate ribosyltransferase | Phosphate + N-Ribosylnicotinamide -> H+ + Ribose 1-phosphate + Nicotinamide | cytosol | 2.4.2.1 | EGBHEG_10585 or EGBHEG_10700 or EGBHEG_16100 | -
Nicotinate D-ribonucleoside:orthophosphate ribosyltransferase | Phosphate + Nicotinate D-ribonucleoside -> H+ + Ribose 1-phosphate + Niacin | cytosol | 2.4.2.1 | EGBHEG_10585 or EGBHEG_10700 or EGBHEG_16100 | -
Xanthosine:orthophosphate ribosyltransferase | Phosphate + Xanthosine -> Ribose 1-phosphate + XAN | cytosol | 2.4.2.1 | EGBHEG_10585 or EGBHEG_10700 or EGBHEG_16100 | -

Genes: EGBHEG_10585, EGBHEG_10700, EGBHEG_16100

Subsystem: guanine and guanosine salvage